One subsystem of AGORA2 Staphylococcus xylosus NJ, a genome-scale metabolic model of Staphylococcus xylosus NJ, version 2.01: 21 reactions and 24 genes.

1. aconitase (half-reaction A, Citrate hydro-lyase), EC 4.2.1.3
   Citrate <-> cis-Aconitate + H2O  (cytosol)
   Genes: g.31520.CDS.2332

2. aconitase (half-reaction B, Isocitrate hydro-lyase), EC 4.2.1.3
   cis-Aconitate + H2O <-> Isocitrate  (cytosol)
   Genes: g.31520.CDS.2332

3. Isocitrate Dehydrogenase (NADP), EC 1.1.1.42
   Isocitrate + NADP+ -> 2-Oxoglutarate + CO2 + NADPH  (cytosol)
   Genes: 1262650.3.2746_7.peg

4. 2-oxoglutarate synthase (rev), EC 1.2.7.3
   CO2 + Reduced ferredoxin + Succinyl-CoA <-> 2-Oxoglutarate + CoA + Oxidized ferredoxin + H+  (cytosol)
   Genes: 1262650.3.2352_14.peg or 1262650.3.2353_15.peg

5. 2-oxoglutarate dehydrogenase, EC 1.2.4.2
   2-Oxoglutarate + H+ + Thiamine diphosphate -> 3-Carboxy-1-hydroxypropyl-ThPP + CO2  (cytosol)
   Genes: 1262650.3.2490_12.peg or 1262650.3.2491_11.peg

6. 3-Carboxy-1-hydroxypropyl-ThPP:lipoamide, EC 1.2.4.2
   3-Carboxy-1-hydroxypropyl-ThPP + lipoamide <-> S-Succinyldihydrolipoamide + Thiamine diphosphate  (cytosol)
   Genes: 1262650.3.2490_12.peg or 1262650.3.2491_11.peg

7. Oxaloacetate synthase, reversible, EC 2.3.3.1, 2.3.3.3, 4.1.3.7
   Citrate + CoA + H+ <-> Acetyl-CoA + H2O + Oxaloacetate  (cytosol)
   Genes: 1262650.3.2747.peg

8. Malate Dehydrogenase, EC 1.1.1.299, 1.1.1.37
   L-malate + NAD+ <-> H+ + NADH + Oxaloacetate  (cytosol)
   Genes: 1262650.3.577_38.peg

9. ITP oxaloacetate carboxy lyase adding ITP phosphoenolpyruvate forming, irreversible
   ITP(3-) + Oxaloacetate -> CO2 + IDP(3-) + Phosphoenolpyruvate  (cytosol)
   Genes: g.31520.CDS.2710

10. phosphoenolpyruvate carboxykinase, EC 4.1.1.49
   ATP + Oxaloacetate -> ADP + CO2 + Phosphoenolpyruvate  (cytosol)
   Genes: 1262650.3.216_20.peg

11. succinate dehyrdogenase, EC 1.3.99.1
   FADH2 + Ubiquinone-8 <-> FAD + Ubiquinol-8  (cytosol)
   Genes: ((g.31520.CDS.2535) and (g.31520.CDS.2417)) or ((g.31520.CDS.2750))

12. fumarate reductase, EC 1.3.99.1
   Fumarate + Ubiquinol-8 -> Ubiquinone-8 + Succinate  (cytosol)

13. succinate dehydrogenase, EC 1.3.5.2
   FAD + Succinate <-> FADH2 + Fumarate  (cytosol)
   Genes: ((g.31520.CDS.2535) and (g.31520.CDS.2417) and (g.31520.CDS.2750)) or ((g.31520.CDS.1479))

14. Fumarase, EC 4.2.1.2
   Fumarate + H2O <-> L-malate  (cytosol)
   Genes: 1262650.3.1205_36.peg

15. (S)-Malate:FAD oxidoreductase, irreversible
   FAD + L-malate -> FADH2 + Oxaloacetate  (cytosol)
   Genes: g.31520.CDS.1459 or g.31520.CDS.1482

16. Malate dehydrogenase (ubiquinone 8 as acceptor), EC 1.1.5.4
   L-malate + Ubiquinone-8 -> Oxaloacetate + Ubiquinol-8  (cytosol)
   Genes: 1262650.3.1250_40.peg or 1262650.3.1960_40.peg

17. Malate dehydrogenase (menaquinone 8 as acceptor), EC 1.1.5.4
   L-malate + Menaquinone 8 -> Menaquinol 8 + Oxaloacetate  (cytosol)
   Genes: 1262650.3.1250_40.peg or 1262650.3.1960_40.peg

18. succinate dehydrogenase (irreversible), EC 1.3.5.2
   Ubiquinone-8 + Succinate -> Fumarate + Ubiquinol-8  (cytosol)
   Genes: 1262650.3.2214_32.peg or 1262650.3.2215_27.peg or 1262650.3.2216_28.peg

19. succinate dehydrogenase (irreversible) (menaquinone8)
   Menaquinone 8 + Succinate -> Fumarate + Menaquinol 8  (cytosol)
   Genes: 1262650.3.2214_32.peg or 1262650.3.2215_27.peg or 1262650.3.2216_28.peg

20. succinyl-CoA synthetase (ADP-forming), EC 6.2.1.5
   ATP + CoA + Succinate <-> ADP + phosphate + Succinyl-CoA  (cytosol)
   Genes: 1262650.3.2308_21.peg or 1262650.3.2309_20.peg

21. succinyl-CoA:enzyme N6-(dihydrolipoyl)lysine S-succinyltransferase, irreversible
   dihydrolipoamide + Succinyl-CoA -> S-Succinyldihydrolipoamide + CoA  (cytosol)
   Genes: 1262650.3.2490_12.peg or 1262650.3.2491_11.peg

Genes: 1262650.3.2490_12.peg, 1262650.3.2491_11.peg, g.31520.CDS.2332, 1262650.3.1205_36.peg, 1262650.3.2746_7.peg, g.31520.CDS.1459, g.31520.CDS.1482, 1262650.3.577_38.peg, 1262650.3.1250_40.peg, 1262650.3.1960_40.peg, g.31520.CDS.2710, 1262650.3.2747.peg, 1262650.3.2352_14.peg, 1262650.3.2353_15.peg, 1262650.3.216_20.peg, g.31520.CDS.2535, g.31520.CDS.2417, g.31520.CDS.2750, g.31520.CDS.1479, 1262650.3.2214_32.peg, 1262650.3.2215_27.peg, 1262650.3.2216_28.peg, 1262650.3.2308_21.peg, 1262650.3.2309_20.peg

Subsystem: Citric acid cycle